# Folate biosynthesis - Mycobacterium intracellulare subsp. intracellulare
KEGG pathway mid00790
Organism: Mycobacterium intracellulare subsp. intracellulare (Prokaryotes > Bacteria > Actinomycetota > Mycobacterium)
Derived from the reference map by orthology, which does not show that the pathway is active here.
Class: Metabolism > Metabolism of cofactors and vitamins

Tetrahydrofolate biosynthesis, GTP => THF (module M00126, partly present):
Step 1: GTP => Formamidopyrimidine nucleoside triphosphate. GTP + H2O <=> Formamidopyrimidine nucleoside triphosphate (R00428, EC 3.5.4.16). Catalysed by GTP cyclohydrolase IA: MIP_00880.
Step 2: Formamidopyrimidine nucleoside triphosphate => 2,5-Diaminopyrimidine nucleoside triphosphate. Formamidopyrimidine nucleoside triphosphate + H2O <=> 2,5-Diaminopyrimidine nucleoside triphosphate + Formate (R05046, EC 3.5.4.16). Catalysed by GTP cyclohydrolase IA: MIP_00880.
Step 3: 2,5-Diaminopyrimidine nucleoside triphosphate <=> 2,5-Diamino-6-(5'-triphosphoryl-3',4'-trihydroxy-2'-oxopentyl)-amino-4-oxopyrimidine (R05048, EC 3.5.4.16). Catalysed by GTP cyclohydrolase IA: MIP_00880.
Step 4: 2,5-Diamino-6-(5'-triphosphoryl-3',4'-trihydroxy-2'-oxopentyl)-amino-4-oxopyrimidine => 7,8-Dihydroneopterin 3'-triphosphate. 7,8-Dihydroneopterin 3'-triphosphate + H2O <=> 2,5-Diamino-6-(5'-triphosphoryl-3',4'-trihydroxy-2'-oxopentyl)-amino-4-oxopyrimidine (R04639, EC 3.5.4.16). Catalysed by GTP cyclohydrolase IA: MIP_00880.
Step 5: 7,8-Dihydroneopterin 3'-triphosphate => Dihydroneopterin phosphate. Reaction R04638. No gene is listed for this step.
Step 6: Dihydroneopterin phosphate => 7,8-Dihydroneopterin. Reaction R04621. No gene is listed for this step.
Step 7: 7,8-Dihydroneopterin => 6-(Hydroxymethyl)-7,8-dihydropterin. 7,8-Dihydroneopterin <=> Glycolaldehyde + 6-(Hydroxymethyl)-7,8-dihydropterin (R03504, EC 4.1.2.25). Catalysed by 7,8-dihydroneopterin aldolase/epimerase/oxygenase: MIP_00883.
Step 8: 6-(Hydroxymethyl)-7,8-dihydropterin => 6-Hydroxymethyl-7,8-dihydropterin diphosphate. ATP + 6-(Hydroxymethyl)-7,8-dihydropterin <=> AMP + 6-Hydroxymethyl-7,8-dihydropterin diphosphate (R03503, EC 2.7.6.3). Catalysed by 2-amino-4-hydroxy-6-hydroxymethyldihydropteridine diphosphokinase: MIP_00884.
Step 9: From the product of step 7: 6-(Hydroxymethyl)-7,8-dihydropterin => Dihydropteroate. 6-(Hydroxymethyl)-7,8-dihydropterin + 4-Aminobenzoate <=> Dihydropteroate + H2O (R03066, EC 2.5.1.15). Catalysed by dihydropteroate synthase: MIP_02003, MIP_00881.
Step 10: From the product of step 8: 6-Hydroxymethyl-7,8-dihydropterin diphosphate => Dihydropteroate. 6-Hydroxymethyl-7,8-dihydropterin diphosphate + 4-Aminobenzoate <=> Diphosphate + Dihydropteroate (R03067, EC 2.5.1.15). Catalysed by dihydropteroate synthase: MIP_02003, MIP_00881.
Step 11: Dihydropteroate => Dihydrofolate. ATP + Dihydropteroate + L-Glutamate <=> ADP + Orthophosphate + Dihydrofolate (R02237, EC 6.3.2.12, 6.3.2.17). Catalysed by dihydrofolate synthase / folylpolyglutamate synthase: MIP_02522.
Step 12: Dihydrofolate <=> Tetrahydrofolate. Tetrahydrofolate + NAD+ <=> Dihydrofolate + NADH + H+ (R00936, EC 1.5.1.3). Catalysed by dihydrofolate reductase: MIP_05235. Alternatively: Tetrahydrofolate + NADP+ <=> Dihydrofolate + NADPH + H+ (R00939, EC 1.5.1.3). Catalysed by dihydrofolate reductase: MIP_05235.

Molybdenum cofactor biosynthesis, GTP => molybdenum cofactor (module M00880, partly present):
Step 1: GTP => (8S)-3',8-Cyclo-7,8-dihydroguanosine 5'-triphosphate. GTP + S-Adenosyl-L-methionine + Reduced acceptor <=> (8S)-3',8-Cyclo-7,8-dihydroguanosine 5'-triphosphate + 5'-Deoxyadenosine + L-Methionine + Acceptor (R09394, EC 4.1.99.22). Catalysed by GTP 3',8-cyclase: MIP_01459.
Step 2: (8S)-3',8-Cyclo-7,8-dihydroguanosine 5'-triphosphate => Precursor Z. (8S)-3',8-Cyclo-7,8-dihydroguanosine 5'-triphosphate + H2O <=> Precursor Z + Diphosphate (R11372, EC 4.6.1.17). Catalysed by cyclic pyranopterin monophosphate synthase: MIP_01453.
Step 3: Precursor Z => Molybdopterin. Precursor Z + 2 Thiocarboxy-[sulfur-carrier protein] <=> Molybdopterin + 2 Sulfur-carrier protein (R09395, EC 2.8.1.12). Catalysed by molybdopterin synthase catalytic subunit: MIP_01456.
Step 4: Molybdopterin => Adenylated molybdopterin. Reaction R09726. No gene is listed for this step.
Step 5: Adenylated molybdopterin => Molybdoenzyme molybdenum cofactor. Adenylated molybdopterin + Molybdate <=> Molybdoenzyme molybdenum cofactor + AMP + H2O (R09735, EC 2.10.1.1). Catalysed by molybdopterin molybdotransferase: MIP_06982, MIP_01611.

Further reactions:
* GTP => 2,5-Diamino-6-(5-phospho-D-ribosylamino)pyrimidin-4(3H)-one. GTP + 4 H2O <=> Formate + 2,5-Diamino-6-(5-phospho-D-ribosylamino)pyrimidin-4(3H)-one + 2 Orthophosphate (R00425, EC 3.5.4.25). Catalysed by 3,4-dihydroxy 2-butanone 4-phosphate synthase / GTP cyclohydrolase II: MIP_04819.
* 7,8-Dihydroneopterin => 7,8-Dihydroxanthopterin. 7,8-Dihydroneopterin + Oxygen <=> 7,8-Dihydroxanthopterin + Formate + Glycolaldehyde (R11037, EC 1.13.11.81). Catalysed by 7,8-dihydroneopterin aldolase/epimerase/oxygenase: MIP_00883.
* 7,8-Dihydroneopterin <=> 7,8-Dihydromonapterin (R11073, EC 5.1.99.8). Catalysed by 7,8-dihydroneopterin aldolase/epimerase/oxygenase: MIP_00883.
* Dihydrofolate <=> Folate. Dihydrofolate + NAD+ <=> Folate + NADH + H+ (R02235, EC 1.5.1.3). Catalysed by dihydrofolate reductase: MIP_05235.
* Folate => Tetrahydrofolate. Tetrahydrofolate + 2 NAD+ <=> Folate + 2 NADH + 2 H+ (R00937, EC 1.5.1.3). Catalysed by dihydrofolate reductase: MIP_05235.
* Tetrahydrofolate <=> THF-L-glutamate. ATP + Tetrahydrofolate + L-Glutamate <=> ADP + Orthophosphate + THF-L-glutamate (R00942, EC 6.3.2.17). Catalysed by dihydrofolate synthase / folylpolyglutamate synthase: MIP_02522.
* Folate => Tetrahydrofolate. Tetrahydrofolate + 2 NADP+ <=> Folate + 2 NADPH + 2 H+ (R00940, EC 1.5.1.3). Catalysed by dihydrofolate reductase: MIP_05235.
* Dihydrofolate <=> Folate. Dihydrofolate + NADP+ <=> Folate + NADPH + H+ (R02236, EC 1.5.1.3). Catalysed by dihydrofolate reductase: MIP_05235.
* 4a-Hydroxytetrahydrobiopterin => Dihydrobiopterin. 4a-Hydroxytetrahydrobiopterin <=> Dihydrobiopterin + H2O (R04734, EC 4.2.1.96). Catalysed by 4a-hydroxytetrahydrobiopterin dehydratase: MIP_01933.
* 7,8-Dihydrobiopterin => Tetrahydrobiopterin. Tetrahydrobiopterin + NADP+ <=> 7,8-Dihydrobiopterin + NADPH + H+ (R11765, EC 1.5.1.3). Catalysed by dihydrofolate reductase: MIP_05235.
* Molybdoenzyme molybdenum cofactor => Guanylyl molybdenum cofactor. Molybdoenzyme molybdenum cofactor + GTP <=> Guanylyl molybdenum cofactor + Diphosphate (R11581, EC 2.7.7.77). Catalysed by molybdenum cofactor guanylyltransferase: MIP_02514.
* Chorismate => 4-Amino-4-deoxychorismate. Chorismate + L-Glutamine <=> 4-Amino-4-deoxychorismate + L-Glutamate (R01716, EC 2.6.1.85). Catalysed by para-aminobenzoate synthetase component II: MIP_00020; para-aminobenzoate synthetase component I: MIP_01643.
* 4-Amino-4-deoxychorismate => 4-Aminobenzoate. 4-Amino-4-deoxychorismate <=> 4-Aminobenzoate + Pyruvate (R05553, EC 4.1.3.38). Catalysed by 4-amino-4-deoxychorismate lyase: MIP_01163.
* THF-polyglutamate <=> THF-polyglutamate. ATP + THF-polyglutamate(n) + L-Glutamate <=> ADP + Orthophosphate + THF-polyglutamate(n+1) (R04241, EC 6.3.2.17). Catalysed by dihydrofolate synthase / folylpolyglutamate synthase: MIP_02522.
